AGORA2 Helicobacter pylori GAM101Biv: Drug metabolism
Organism: Helicobacter pylori GAM101Biv
4 reactions and 1 gene.
Reactions are grouped by the subsystem they have in other AGORA2 strains.

reaction | equation | compartment | EC | gene rule | PMID
CAP_NR: Chloramphenicol Microbiota nitroreduction | Chloramphenicol + H+ + NADPH ⇌ H2O + NADP+ + Nitrosochloramphenicol | cytoplasm | - | 1159020.3.1482.peg | -
CCOuqpp: Cytochrome Cbb3 oxidase (Ubiquinol), periplasmatic | 4 H+ [cytoplasm] + 0.5 O2 [cytoplasm] + Ubiquinol-8 [cytoplasm] → H2O [cytoplasm] + 4 H+ [periplasm] + Ubiquinone-8 [cytoplasm] | several | - | - | -
CZP_NR: Clonazepam Microbiota nitroreduction | Clonazepam + 3 H+ + 3 NADPH ⇌ 7-Aminoclonazepam + 2 H2O + 3 NADP+ | cytoplasm | - | 1159020.3.1482.peg | -
NZP_NR: Nitrazepam Microbiota nitroreduction | 3 H+ + 3 NADPH + Nitrazepam, Benzalin, Neozepam ⇌ 7-Amino Nitrozepam + 2 H2O + 3 NADP+ | cytoplasm | - | 1159020.3.1482.peg | -